Path2Models BMID000000140866: Glycolysis / Gluconeogenesis
Organism: Calditerrivibrio nitroreducens (strain DSM 19672 / NBRC 101217 / Yu37-1)
36 reactions and 51 genes.
The model assigns no subsystems; reactions are grouped by the KEGG pathway of their KEGG reaction, so a group may be only a fragment of its pathway. Arrows are two-way because the pipeline did not curate directions.

- D-fructofuranose 1,6-bisphosphate(4-) <-> D-glyceraldehyde 3-phosphate + glycerone phosphate in the intracellular. D-fructose-1,6-bisphosphate D-glyceraldehyde-3-phosphate-lyase (glycerone-phosphate-forming) (EC 4.1.2.13), encoded by Calni_1933 or MetaCyc_GHD1_1981_MONOMER.
- H(+) + NADH(2-) + 3-phosphonato-D-glyceroyl phosphate(4-) <-> D-glyceraldehyde 3-phosphate + NAD(+) + phosphate in the intracellular. D-glyceraldehyde-3-phosphate:NAD+ oxidoreductase (phosphorylating) (EC 1.2.1.12, 1.2.1.13, 1.2.1.59), encoded by Calni_1594 or MetaCyc_GHD1_1632_MONOMER.
- glycerone phosphate <-> D-glyceraldehyde 3-phosphate in the intracellular. D-glyceraldehyde-3-phosphate aldose-ketose-isomerase (EC 5.3.1.1), encoded by Calni_1303 or MetaCyc_GHD1_1327_MONOMER.
- H(+) + 3-phosphonato-D-glyceroyl phosphate(4-) + NADPH <-> NADP(+) + D-glyceraldehyde 3-phosphate + phosphate in the intracellular. D-glyceraldehyde-3-phosphate:NADP+ oxidoreductase (phosphorylating) (EC 1.2.1.13, 1.2.1.59), encoded by Calni_1594.
- H(+) + NADH(2-) + Enzyme N6-(lipoyl)lysine <-> dihydrolipoylprotein + NAD(+) in the intracellular. enzyme N6-(dihydrolipoyl)lysine:NAD+ oxidoreductase (EC 1.8.1.4), encoded by Calni_0875 or Calni_0282 or Calni_0283 or Calni_0284 or Calni_0285 or Calni_0464 or Calni_0465 or Calni_0466 or Calni_0467 or Calni_1986 or Calni_1987.
- dihydrolipoylprotein + acetyl-CoA(4-) <-> CoA + [Dihydrolipoyllysine-residue acetyltransferase] S-acetyldihydrolipoyllysine in the intracellular. acetyl-CoA:enzyme N6-(dihydrolipoyl)lysine S-acetyltransferase (EC 2.3.1.12), encoded by Calni_0875.
- H(+) + [Dihydrolipoyllysine-residue acetyltransferase] S-acetyldihydrolipoyllysine + Thiamine diphosphate <-> 2-Hydroxyethyl-ThPP + Enzyme N6-(lipoyl)lysine in the intracellular. R03270 (EC 1.2.4.1), encoded by Calni_0875.
- H(+) + H(+) + pyruvate + Thiamine diphosphate <-> CO(2) + 2-Hydroxyethyl-ThPP in the intracellular. pyruvate:thiamin diphosphate acetaldehydetransferase (decarboxylating) (EC 1.2.4.1, 2.2.1.6, 4.1.1.1), encoded by Calni_0831 or Calni_0832 or Calni_0875.
- CO(2) + ADP + phosphoenolpyruvate <-> ATP + oxaloacetate in the intracellular. ATP:oxaloacetate carboxy-lyase (transphosphorylating;phosphoenolpyruvate-forming) (EC 4.1.1.49), encoded by Calni_0829 or MetaCyc_GHD1_846_MONOMER.
- H(+) + oxaloacetate + GTP <-> CO(2) + GDP(2-) + phosphoenolpyruvate in the intracellular. GTP:oxaloacetate carboxy-lyase (adding GTP;phosphoenolpyruvate-forming) (EC 4.1.1.32), encoded by Calni_0829.
- H(+) + CO(2) + reduced ferredoxin + acetyl-CoA(4-) <-> CoA + oxidized ferredoxin + pyruvate in the intracellular. pyruvate:ferredoxin 2-oxidoreductase (CoA-acetylating) (EC 1.2.7.-, 1.2.7.1), encoded by Calni_0900 or Calni_0875 or MetaCyc_GHD1_918_MONOMER.
- pyruvate + ATP <-> H(+) + ADP + phosphoenolpyruvate in the intracellular. ATP:pyruvate 2-O-phosphotransferase (EC 2.7.1.40), encoded by Calni_1845 or Calni_1237 or MetaCyc_GHD1_1887_MONOMER.
- H2O + phosphoenolpyruvate <-> 2-phospho-D-glycerate in the intracellular. 2-phospho-D-glycerate hydro-lyase (phosphoenolpyruvate-forming) (EC 4.2.1.11), encoded by Calni_1122 or MetaCyc_GHD1_1143_MONOMER.
- 3-phospho-D-glycerate <-> 2-phospho-D-glycerate in the intracellular. 2-Phospho-D-glycerate 2,3-phosphomutase (EC 5.4.2.1, 5.4.2.4), encoded by Calni_0868 or Calni_2053 or MetaCyc_GHD1_885_MONOMER or MetaCyc_GHD1_2101_MONOMER.
- H(+) + CO(2) + phosphoenolpyruvate + IDP <-> ITP(3-) + oxaloacetate in the intracellular. ITP:oxaloacetate carboxy-lyase (adding ITP; phosphoenolpyruvate-forming) (EC 4.1.1.32, 4.1.1.49), encoded by Calni_0829.
- H(+) + NADH(2-) + pyruvate <-> (S)-lactate + NAD(+) in the intracellular. (S)-Lactate:NAD+ oxidoreductase (EC 1.1.1.27), encoded by MetaCyc_GHD1_472_MONOMER.
- H(+) + NADH(2-) + acetaldehyde <-> ethanol + NAD(+) in the intracellular. ethanol:NAD+ oxidoreductase (EC 1.1.1.1, 1.1.1.6, 1.1.1.71, 1.1.1.78), no gene assigned.
- H2O + acetaldehyde + NAD(+) <-> 2 H(+) + NADH(2-) + acetate in the intracellular. Acetaldehyde:NAD+ oxidoreductase (EC 1.17.1.4, 1.2.1.18, 1.2.1.19, 1.2.1.21, 1.2.1.22, 1.2.1.24, 1.2.1.28, 1.2.1.3, 1.2.1.31, 1.2.1.32, 1.2.1.36, 1.2.1.39, 1.2.1.41, 1.2.1.46, 1.2.1.47, 1.2.1.48, 1.2.1.5, 1.2.1.69, 1.2.1.8, 1.5.1.12), encoded by MetaCyc_GHD1_31_MONOMER.
- diphosphate(3-) + AMP + acetyl-CoA(4-) <-> CoA + acetate + ATP in the intracellular. Acetate:CoA ligase (AMP-forming) (EC 6.2.1.1), encoded by Calni_0290 or Calni_0865.
- CoA + acetate + ATP <-> acetyl-CoA(4-) + ADP + phosphate in the intracellular. Acetate:CoA ligase (ADP-forming) (EC 6.2.1.13), encoded by Calni_0290 or Calni_0865 or MetaCyc_GHD1_621_MONOMER.
- H(+) + D-fructofuranose 1,6-bisphosphate(4-) + ADP <-> ATP + beta-D-fructofuranose 6-phosphate(2-) in the intracellular. ATP:D-fructose-6-phosphate 1-phosphotransferase (EC 2.7.1.11), encoded by Calni_1216 or Calni_1385 or MetaCyc_GHD1_1240_MONOMER.
- H2O + D-fructofuranose 1,6-bisphosphate(4-) <-> beta-D-fructofuranose 6-phosphate(2-) + phosphate in the intracellular. D-Fructose-1,6-bisphosphate 1-phosphohydrolase (EC 3.1.3.11), encoded by Calni_1385 or Calni_1216 or MetaCyc_GHD1_1418_MONOMER.
- beta-D-fructofuranose 6-phosphate(2-) <-> alpha-D-glucose 6-phosphate(2-) in the intracellular. alpha-D-Glucose 6-phosphate ketol-isomerase (EC 5.3.1.9), encoded by Calni_1448 or MetaCyc_GHD1_1482_MONOMER.
- alpha-D-glucose 6-phosphate(2-) <-> alpha-D-glucose 1-phosphate(2-) in the intracellular. alpha-D-Glucose 1-phosphate 1,6-phosphomutase (EC 5.4.2.10, 5.4.2.2, 5.4.2.5, 5.4.2.6, 5.4.2.8), encoded by Calni_1381 or Calni_1989 or MetaCyc_GHD1_1414_MONOMER or MetaCyc_GHD1_2037_MONOMER.
- alpha-D-glucose 6-phosphate(2-) <-> beta-D-glucose 6-phosphate(2-) in the intracellular. alpha-D-Glucose 6-phosphate ketol-isomerase (EC 5.1.3.15, 5.3.1.9), encoded by Calni_1448.
- beta-D-fructofuranose 6-phosphate(2-) <-> beta-D-glucose 6-phosphate(2-) in the intracellular. D-glucose-6-phosphate aldose-ketose-isomerase (EC 5.3.1.9), encoded by Calni_1448 or MetaCyc_GHD1_1482_MONOMER.
- H(+) + beta-D-glucose 6-phosphate(2-) + ADP <-> beta-D-glucose + ATP in the intracellular. ATP:beta-D-glucose 6-phosphotransferase (EC 2.7.1.1, 2.7.1.2), encoded by Calni_1083 or MetaCyc_GHD1_1104_MONOMER.
- beta-D-glucose + an oligophosphate <-> an oligophosphate + beta-D-glucose 6-phosphate(2-) in the intracellular. Polyphosphate:D-glucose 6-phosphotransferase (EC 2.7.1.63), encoded by Calni_1083.
- an oligophosphate + alpha-D-glucose <-> an oligophosphate + alpha-D-glucose 6-phosphate(2-) in the intracellular. Polyphosphate:D-glucose 6-phosphotransferase (EC 2.7.1.63), encoded by Calni_1083.
- H(+) + alpha-D-glucose 6-phosphate(2-) + ADP <-> ATP + alpha-D-glucose in the intracellular. ATP:alpha-D-glucose 6-phosphotransferase (EC 2.7.1.1, 2.7.1.2), encoded by Calni_1083.
- H2O + alpha-D-glucose 6-phosphate(2-) <-> phosphate + alpha-D-glucose in the intracellular. alpha-D-Glucose 6-phosphate phosphohydrolase (EC 3.1.3.9), encoded by Calni_1083.
- H(+) + AMP + alpha-D-glucose 6-phosphate(2-) <-> ADP + alpha-D-glucose in the intracellular. ADP:D-glucose 6-phosphotransferase (EC 2.7.1.147), encoded by Calni_1083.
- beta-D-glucose <-> alpha-D-glucose in the intracellular. D-glucose 1-epimerase (EC 5.1.3.3), no gene assigned.
- H(+) + AMP + beta-D-glucose 6-phosphate(2-) <-> beta-D-glucose + ADP in the intracellular. ADP:D-glucose 6-phosphotransferase (EC 2.7.1.147), encoded by Calni_1083.
- H(+) + AMP + D-fructofuranose 1,6-bisphosphate(4-) <-> ADP + beta-D-fructofuranose 6-phosphate(2-) in the intracellular. ADP:D-fructose-6-phosphate 1-phosphotransferase (EC 2.7.1.146), encoded by Calni_1216 or Calni_1385.
- 3-phosphonato-D-glyceroyl phosphate(4-) + ADP <-> 3-phospho-D-glycerate + ATP in the intracellular. ATP:3-phospho-D-glycerate 1-phosphotransferase (EC 2.7.2.3), encoded by Calni_1593 or MetaCyc_GHD1_1631_MONOMER.

Genes: Calni_1933, MetaCyc_GHD1_1981_MONOMER, Calni_1845, Calni_1237, MetaCyc_GHD1_1887_MONOMER, Calni_1122, MetaCyc_GHD1_1143_MONOMER, Calni_0868, Calni_2053, MetaCyc_GHD1_885_MONOMER, MetaCyc_GHD1_2101_MONOMER, Calni_1594, MetaCyc_GHD1_1632_MONOMER, Calni_1303, MetaCyc_GHD1_1327_MONOMER, Calni_1216, Calni_1385, MetaCyc_GHD1_1240_MONOMER, MetaCyc_GHD1_1418_MONOMER, Calni_1448, MetaCyc_GHD1_1482_MONOMER, Calni_1381, Calni_1989, MetaCyc_GHD1_1414_MONOMER, MetaCyc_GHD1_2037_MONOMER, Calni_1083, MetaCyc_GHD1_1104_MONOMER, Calni_0875, Calni_0282, Calni_0283, Calni_0284, Calni_0285, Calni_0464, Calni_0465, Calni_0466, Calni_0467, Calni_1986, Calni_1987, Calni_1593, MetaCyc_GHD1_1631_MONOMER, Calni_0829, MetaCyc_GHD1_846_MONOMER, Calni_0290, Calni_0865, Calni_0831, Calni_0832, Calni_0900, MetaCyc_GHD1_918_MONOMER, MetaCyc_GHD1_621_MONOMER, MetaCyc_GHD1_472_MONOMER, MetaCyc_GHD1_31_MONOMER